Pathway: Secondary bile acid biosynthesis - Bifidobacterium longum subsp. infantis ATCC 15697 (Tokyo)
KEGG pathway blon00121
Organism: Bifidobacterium longum subsp. infantis ATCC 15697 (Tokyo) (Prokaryotes > Bacteria > Actinomycetota > Bifidobacterium)
Genes are placed on KEGG's reference pathway by orthology. The organism may not use every step.
Class: Metabolism > Lipid metabolism

[Genes]
BLIJ_1499: choloylglycine hydrolase [K01442; EC 3.5.1.24]
